Lysine biosynthesis - Listeria monocytogenes SLCC2540 (serotype 3b)
KEGG pathway lmot00300
Organism: Listeria monocytogenes SLCC2540 (serotype 3b) (Prokaryotes > Bacteria > Bacilli > Listeria)
Derived from the reference map by orthology, which does not show that the pathway is active here.
Class: Metabolism > Amino acid metabolism

## Lysine biosynthesis, acetyl-DAP pathway, aspartate => lysine (module M00525, complete in this genome)
1. L-Aspartate => 4-Phospho-L-aspartate. ATP + L-Aspartate <=> ADP + 4-Phospho-L-aspartate (R00480, EC 2.7.2.4). Catalysed by aspartate kinase: LMOSLCC2540_1215, dapG (LMOSLCC2540_1515), LMOSLCC2540_2409.
2. 4-Phospho-L-aspartate => L-Aspartate 4-semialdehyde. L-Aspartate 4-semialdehyde + Orthophosphate + NADP+ <=> 4-Phospho-L-aspartate + NADPH + H+ (R02291, EC 1.2.1.11). Catalysed by aspartate-semialdehyde dehydrogenase: asd (LMOSLCC2540_1516).
3. L-Aspartate 4-semialdehyde => (2S,4S)-4-Hydroxy-2,3,4,5-tetrahydrodipicolinate. L-Aspartate 4-semialdehyde + Pyruvate <=> (2S,4S)-4-Hydroxy-2,3,4,5-tetrahydrodipicolinate + H2O (R10147, EC 4.3.3.7). Catalysed by 4-hydroxy-tetrahydrodipicolinate synthase: dapA (LMOSLCC2540_1514).
4. (2S,4S)-4-Hydroxy-2,3,4,5-tetrahydrodipicolinate => 2,3,4,5-Tetrahydrodipicolinate. 2,3,4,5-Tetrahydrodipicolinate + NAD+ + H2O <=> (2S,4S)-4-Hydroxy-2,3,4,5-tetrahydrodipicolinate + NADH + H+ (R04198, EC 1.17.1.8). Catalysed by 4-hydroxy-tetrahydrodipicolinate reductase: dapB (LMOSLCC2540_1988). Alternatively: 2,3,4,5-Tetrahydrodipicolinate + NADP+ + H2O <=> (2S,4S)-4-Hydroxy-2,3,4,5-tetrahydrodipicolinate + NADPH + H+ (R04199, EC 1.17.1.8). Catalysed by 4-hydroxy-tetrahydrodipicolinate reductase: dapB.
5. 2,3,4,5-Tetrahydrodipicolinate => N-Acetyl-L-2-amino-6-oxopimelate. 2,3,4,5-Tetrahydrodipicolinate + Acetyl-CoA + H2O <=> N-Acetyl-L-2-amino-6-oxopimelate + CoA (R04364, EC 2.3.1.89). Catalysed by tetrahydrodipicolinate N-acetyltransferase: LMOSLCC2540_1011.
6. N-Acetyl-L-2-amino-6-oxopimelate => N6-Acetyl-LL-2,6-diaminoheptanedioate. N6-Acetyl-LL-2,6-diaminoheptanedioate + 2-Oxoglutarate <=> N-Acetyl-L-2-amino-6-oxopimelate + L-Glutamate (R04467, EC 2.6.1.-). Catalysed by aminotransferase: LMOSLCC2540_1006.
7. N6-Acetyl-LL-2,6-diaminoheptanedioate <=> LL-2,6-Diaminoheptanedioate. N6-Acetyl-LL-2,6-diaminoheptanedioate + H2O <=> Acetate + LL-2,6-Diaminoheptanedioate (R02733, EC 3.5.1.47). Catalysed by N-acetyldiaminopimelate deacetylase: LMOSLCC2540_1012.
8. LL-2,6-Diaminoheptanedioate <=> meso-2,6-Diaminoheptanedioate (R02735, EC 5.1.1.7). Catalysed by diaminopimelate epimerase: dapF (LMOSLCC2540_2092).
9. meso-2,6-Diaminoheptanedioate => L-Lysine. meso-2,6-Diaminoheptanedioate <=> L-Lysine + CO2 (R00451, EC 4.1.1.20). Catalysed by diaminopimelate decarboxylase: lysA (LMOSLCC2540_2033).

## Lysine biosynthesis, succinyl-DAP pathway, aspartate => lysine (module M00016, partly present)
1. L-Aspartate => 4-Phospho-L-aspartate. Reaction R00480 (LMOSLCC2540_1215, dapG, LMOSLCC2540_2409), as in step 1 of module M00525.
2. 4-Phospho-L-aspartate => L-Aspartate 4-semialdehyde. Reaction R02291 (asd), as in step 2 of module M00525.
3. L-Aspartate 4-semialdehyde => (2S,4S)-4-Hydroxy-2,3,4,5-tetrahydrodipicolinate. Reaction R10147 (dapA), as in step 3 of module M00525.
4. (2S,4S)-4-Hydroxy-2,3,4,5-tetrahydrodipicolinate => 2,3,4,5-Tetrahydrodipicolinate. Reaction R04198 (dapB), as in step 4 of module M00525. Alternatively: Reaction R04199 (dapB), as in step 4 of module M00525.
5. 2,3,4,5-Tetrahydrodipicolinate => N-Succinyl-2-L-amino-6-oxoheptanedioate. Reaction R04365. No gene is listed for this step.
6. N-Succinyl-2-L-amino-6-oxoheptanedioate <=> N-Succinyl-LL-2,6-diaminoheptanedioate. N-Succinyl-LL-2,6-diaminoheptanedioate + 2-Oxoglutarate <=> N-Succinyl-2-L-amino-6-oxoheptanedioate + L-Glutamate (R04475, EC 2.6.1.17). Catalysed by acetylornithine/N-succinyldiaminopimelate aminotransferase: argD (LMOSLCC2540_1668).
7. N-Succinyl-LL-2,6-diaminoheptanedioate => LL-2,6-Diaminoheptanedioate. N-Succinyl-LL-2,6-diaminoheptanedioate + H2O <=> Succinate + LL-2,6-Diaminoheptanedioate (R02734, EC 3.5.1.18). Catalysed by succinyl-diaminopimelate desuccinylase: dapE (LMOSLCC2540_0277), pepV (LMOSLCC2540_1700).
8. LL-2,6-Diaminoheptanedioate <=> meso-2,6-Diaminoheptanedioate. Reaction R02735 (dapF), as in step 8 of module M00525.
9. meso-2,6-Diaminoheptanedioate => L-Lysine. Reaction R00451 (lysA), as in step 9 of module M00525.

## Further reactions
- meso-2,6-Diaminoheptanedioate => UDP-N-acetylmuramoyl-L-alanyl-gamma-D-glutamyl-meso-2,6-diaminopimelate. ATP + UDP-N-acetylmuramoyl-L-alanyl-D-glutamate + meso-2,6-Diaminoheptanedioate <=> ADP + Orthophosphate + UDP-N-acetylmuramoyl-L-alanyl-gamma-D-glutamyl-meso-2,6-diaminopimelate (R02788, EC 6.3.2.13). Catalysed by UDP-N-acetylmuramoyl-L-alanyl-D-glutamate--2,6-diaminopimelate ligase: murE (LMOSLCC2540_2131).
- UDP-N-acetylmuramoyl-L-alanyl-gamma-D-glutamyl-meso-2,6-diaminopimelate => UDP-N-acetylmuramoyl-L-alanyl-D-glutamyl-6-carboxy-L-lysyl-D-alanyl-D-alanine. ATP + UDP-N-acetylmuramoyl-L-alanyl-gamma-D-glutamyl-meso-2,6-diaminopimelate + D-Alanyl-D-alanine <=> ADP + Orthophosphate + UDP-N-acetylmuramoyl-L-alanyl-D-glutamyl-6-carboxy-L-lysyl-D-alanyl-D-alanine (R04617, EC 6.3.2.10). Catalysed by UDP-N-acetylmuramoyl-tripeptide--D-alanyl-D-alanine ligase: murF (LMOSLCC2540_0853).
- L-Homoserine <=> L-Aspartate 4-semialdehyde. L-Homoserine + NAD+ <=> L-Aspartate 4-semialdehyde + NADH + H+ (R01773, EC 1.1.1.3). Catalysed by homoserine dehydrogenase: hom (LMOSLCC2540_2580).
- L-Homoserine <=> L-Aspartate 4-semialdehyde. L-Homoserine + NADP+ <=> L-Aspartate 4-semialdehyde + NADPH + H+ (R01775, EC 1.1.1.3). Catalysed by homoserine dehydrogenase: hom.

## Modules complete in this genome
- Lysine biosynthesis, acetyl-DAP pathway, aspartate => lysine (M00525)
